Vitamin B6 metabolism in Streptococcus mutans 66 2A
Subsystem of AGORA2 Streptococcus mutans 66 2A, a genome-scale metabolic model of Streptococcus mutans 66 2A, version 2.01. It holds 7 reactions and 8 genes.

1. Erythrose 4-phosphate dehydrogenase, EC 1.2.1.72
   D-Erythrose 4-phosphate + Water + Nicotinamide adenine dinucleotide <-> 4-Phospho-D-erythronate + 2 proton + Nicotinamide adenine dinucleotide - reduced  (cytosol)
   Genes: 857111.3.1730.peg

2. Pyridoxine biosynthesis glutamine amidotransferase, EC 2.4.2.-
   Glyceraldehyde 3-phosphate + L-glutamine + D-ribulose 5-phosphate(2-) -> L-glutamate + 3 Water + proton + hydrogenphosphate + Pyridoxal 5-phosphate  (cytosol)

3. O-Phospho-4-hydroxy-L-threonine:2-oxoglutarate aminotransferase, EC 2.6.1.52
   L-glutamate + 2-Oxo-3-hydroxy-4-phosphobutanoate <-> 2-Oxoglutarate + O-Phospho-4-hydroxy-L-threonine  (cytosol)
   Genes: 857111.3.820.peg

4. 4-Hydroxy-L-threonine synthase, EC 4.2.3.1
   Water + O-Phospho-4-hydroxy-L-threonine -> 4-Hydroxy-L-threonine + hydrogenphosphate  (cytosol)
   Genes: WP_002303980.1 or SMU94_RS08205

5. Pyridoxamine Kinase, EC 2.7.1.35
   ATP + Pyridoxamine -> ADP + proton + Pyridoxamine 5-phosphate  (cytosol)
   Genes: SMU94_RS09065 or (WP_002262830.1 or SMU94_RS09020)

6. Pyridoxal Kinase, EC 2.7.1.35
   ATP + Pyridoxal -> ADP + proton + Pyridoxal 5-phosphate  (cytosol)
   Genes: 857111.3.38_11.peg

7. Pyridoxine Kinase, EC 2.7.1.35
   ATP + Pyridoxine -> ADP + proton + Pyridoxine 5-phosphate  (cytosol)
   Genes: SMU94_RS09065 or (SMU94_RS09020 or WP_002262830.1)

Genes: WP_002303980.1, SMU94_RS08205, 857111.3.1730.peg, 857111.3.820.peg, SMU94_RS09065, WP_002262830.1, SMU94_RS09020, 857111.3.38_11.peg